One subsystem of prepared_model (Unsaif/metabolic_modelling_advancements), a genome-scale metabolic model of Pseudomonas putida KT2440: 3 reactions and 4 genes.
The model file names no subsystems; reactions are grouped by the subsystem or pathway that their identifiers have in BiGG, VMH, KEGG or MetaCyc, so a group may be only a fragment of its pathway.

1. L-Tryptophan decarboxy-lyase, EC 4.1.1.28
   H+ + L-Tryptophan → CO2 + Tryptamine cytosol  (cytosol)
   Genes: PP_2552

2. Tryptamine:oxygen oxidoreductase(deaminating)(flavin-containing), EC 1.4.3.4, 1.4.3.22, 1.4.3.6, 1.4.3.21, 1.5.3.17, 1.4.3.5
   H2O + O2 + Tryptamine cytosol → Hydrogen peroxide + Indole 3 acetaldehyde + Ammonium  (cytosol)
   Genes: PP_4983

3. Aldehyde dehydrogenase (indole-3-acetaldehyde, NAD), EC 1.2.1.3
   H2O + Indole 3 acetaldehyde + NAD+ → 2 H+ + Indole 3 acetate + NADH  (cytosol)
   Genes: aldB-I or PP_2694

Genes: PP_2552, PP_4983, aldB-I, PP_2694

Subsystem: Tryptophan metabolism